AGORA2 Escherichia coli H489: N-glycan degradation
Organism: Escherichia coli H489
7 reactions and 7 genes.

reaction | equation | compartment | EC | gene rule | PMID
CMP-N-acetylneuraminate:alpha-N-acetylneuraminyl-2,3-beta-D-galactoside alpha-2,8-N-acetylneuraminyltransferase | CMP-N-acetyl-beta-neuraminate(2-) + alpha-N-acetylneuraminosyl-(2->3)-beta-D-galactosyl-(1->4)-beta-D-glucosylceramide(1-) <-> CMP + GD3 + H+ | cytosol | - | ERGG_RS21740 | -
CMP-N-acetylneuraminate:alpha-N-acetylneuraminyl-2,3-beta-D-galactoside alpha-2,8-N-acetylneuraminyltransferase | alpha-N-Acetylneuraminyl-2,3-beta-D-galactosyl-R + CMP-N-acetyl-beta-neuraminate(2-) <-> alpha-N-Acetylneuraminyl-2,8-alpha-N-acetylneuraminyl-2,3-beta-D- galactosyl-R + CMP + H+ | cytosol | - | ERGG_RS21740 | -
Acylneuraminyl hydrolase | N-acetylneuraminate + GT1b <-> GQ1 + H2O | cytosol | - | WP_000871512.1 | -
Acylneuraminyl hydrolase | N-acetylneuraminate + D-galactosyl-N-acylsphingosine + H+ <-> N-Acetylneuraminyl-Galactosylceramide + H2O | cytosol | - | WP_000871512.1 | -
beta-L-galactose-1-phosphate phosphohydrolase | D-galactopyranose 1-phosphate + H2O <-> L-Galactose + phosphate | cytosol | - | WP_001353853.1 | -
D-Galactosyl-N-acetyl-D-galactosaminyl-(N-acetylneuraminyl)-D- galactosyl-D-glucosylceramide galactohydrolase | ganglioside GM1 + H2O <-> N-Acetyl-D-galactosaminyl-1,4-beta-N-acetylneuraminyl-2,3-alpha-D- galactosyl-1,4-beta-D-glucosylceramide + D-Galactose | cytosol | - | WP_000177906.1 or ERGG_RS22090 | -
UDP-alpha-D-galactose:D-galactosyl-(1->4)-beta-D-glucosyl-R 3-beta-galactosyltransferase | D-Galactosyl-1,4-beta-D-glucosyl-R + UDP-D-galactose(2-) <-> D-Galactosyl-1,3-beta-D-galactosyl-1,4-beta-D-glucosyl-R + H+ + UDP | cytosol | - | WP_000139655.1 or ERGG_RS05245 | -